Drug metabolism - other enzymes in Parabacteroides distasonis CL03T12C09
Subsystem of 999416.50 (emmamglass/PATHGENN), a genome-scale metabolic model of Parabacteroides distasonis CL03T12C09. It holds 10 reactions and 16 genes.
The model file names no subsystems; reactions are grouped by the subsystem or pathway that their identifiers have in BiGG, VMH, KEGG or MetaCyc, so a group may be only a fragment of its pathway.
Identifiers like pdi:BDI_0707 are KEGG genes, often of other species, which seem to stand in for this genome's matching genes.

- Floxuridine + ATP ⇌ 5-Fluorodeoxyuridine monophosphate + ADP + H+ in the cytosol. ATP:5-fluorodeoxyuridine 5'-phosphotransferase (EC 2.7.1.21), encoded by pdi:BDI_0707.
- 5'-Deoxy-5-fluorocytidine + H2O + H+ ⇌ Doxifluridine + NH3 in the cytosol. 5'-deoxy-5-fluorocytidine aminohydrolase (EC 3.5.4.5), encoded by pdi:BDI_2098.
- 2-Fluoro-3-ureidopropionic acid + H2O + 2 H+ → alpha-Fluoro-beta-alanine + CO2 + NH3 in the cytosol. alpha-fluoro-beta-ureidopropionic acid amidohydrolase (EC 3.5.1.6), encoded by add:HUW48_06210.
- 6-Methylmercaptopurine + PRPP ⇌ 6-Methylthioinosine-5'-monophosphate + PPi + H+ in the cytosol. 6-Methylthiopurine 5'-Monophosphate Ribonucleotide:Diphosphate Phospho-D-Ribosyltransferase (EC 2.4.2.8), encoded by pdi:BDI_1899 or paeu:BN889_05176.
- Mercaptopurine + PRPP ⇌ 6-Thioinosine 5'-monophosphate + PPi + H+ in the cytosol. 6-Thioinosine 5'-Monophosphate:Diphosphate Phospho-D-Ribosyltransferase (EC 2.4.2.8), encoded by pdi:BDI_1899 or paeu:BN889_05176.
- H2O + NAD + 6-Thioinosine 5'-monophosphate ⇌ 6-Thioxanthine 5'-monophosphate + NADH + H+ in the cytosol. 6-thioinosine 5'-monophosphate:NAD+ oxidoreductase (EC 1.1.1.205), encoded by pdi:BDI_0090 or mig:Metig_1011 or tha:TAM4_493 or pdi:BDI_2393 or ncl:C5F47_08225.
- H2O + ATP + L-Glutamine + 6-Thioxanthine 5'-monophosphate ⇌ 6-Thioguanosine monophosphate + PPi + AMP + L-Glutamate + 3 H+ in the cytosol. 6-Thioxanthine 5'-Monophosphate:L-Glutamine Amido-Ligase (Amp-Forming) (EC 6.3.5.2), encoded by pdi:BDI_1829 or chv:CHELV3228_0390 or pdi:BDI_1828.
- Thioguanine + PRPP ⇌ 6-Thioguanosine monophosphate + PPi + H+ in the cytosol. 6-Thioguanosine Monophosphate:Diphosphate Phospho-D-Ribosyltransferase (EC 2.4.2.8), encoded by pdi:BDI_1899 or paeu:BN889_05176.
- 5-FU + Ribose 1-phosphate → 5-Fluorouridine + Phosphate in the cytosol. 5-fluorouridine:phosphate alpha-D-ribosyltransferase (EC 2.4.2.3), encoded by parc:CI960_17020.
- 5-Fluorouridine + ATP ⇌ 5-Fluorouridine monophosphate + ADP + H+ in the cytosol. ATP:5-fluorouridine 5'-phosphotransferase (EC 2.7.1.48), encoded by pdi:BDI_3155 or parc:CI960_07990.

Genes: pdi:BDI_0707, pdi:BDI_2098, pdi:BDI_3155, parc:CI960_07990, add:HUW48_06210, pdi:BDI_1899, paeu:BN889_05176, pdi:BDI_0090, mig:Metig_1011, tha:TAM4_493, pdi:BDI_2393, ncl:C5F47_08225, parc:CI960_17020, pdi:BDI_1829, chv:CHELV3228_0390, pdi:BDI_1828